One subsystem of SRR9275562.asm1 (Gibbons-Lab/2021_microbiome_course_data), a genome-scale metabolic model of an organism or community that the file does not name: 48 reactions and 21 genes.
The model file names no subsystems; reactions are grouped by the subsystem or pathway that their identifiers have in BiGG, VMH, KEGG or MetaCyc, so a group may be only a fragment of its pathway.

- 2 D-Alanine + ATP <=> ADP + D-Alanyl-D-alanine + H+ + Phosphate in the cytosol. D-alanine-D-alanine ligase (reversible) (EC 6.3.2.4), encoded by k141_52_61.
- D-Alanyl-D-alanine + ATP + UDP-N-acetylmuramoyl-L-alanyl-D-gamma-glutamyl-meso-2,6-diaminopimelate => ADP + H+ + Phosphate + UDP-N-acetylmuramoyl-L-alanyl-D-glutamyl-meso-2,6-diaminopimeloyl-D-alanyl-D-alanine in the cytosol. UDP-N-acetylmuramoyl-L-alanyl-D-glutamyl-meso-2,6-diaminopimeloyl-D-alanyl-D-alanine synthetase (EC 6.3.2.10), encoded by k141_66_30.
- Undecaprenyl phosphate + UDP-N-acetylmuramoyl-L-alanyl-D-glutamyl-meso-2,6-diaminopimeloyl-D-alanyl-D-alanine => Undecaprenyl-diphospho-N-acetylmuramoyl-L-alanyl-D-glutamyl-meso-2,6-diaminopimeloyl-D-alanyl-D-alanine + UMP in the cytosol. Phospho-N-acetylmuramoyl-pentapeptide-transferase (meso-2,6-diaminopimelate) (EC 2.7.8.13), encoded by k141_66_29.
- UDP-N-acetyl-D-glucosamine + Undecaprenyl-diphospho-N-acetylmuramoyl-L-alanyl-D-glutamyl-meso-2,6-diaminopimeloyl-D-alanyl-D-alanine => H+ + Undecaprenyl-diphospho-N-acetylmuramoyl-(N-acetylglucosamine)-L-ala-D-glu-meso-2,6-diaminopimeloyl-D-ala-D-ala + UDP in the cytosol. UDP-N-acetylglucosamine-N-acetylmuramyl-(pentapeptide)pyrophosphoryl-undecaprenol N-acetylglucosamine transferase (EC 2.4.1.227), encoded by k141_66_26.
- ATP [cytosol] + CoA [cytosol] + Decanoate (n-C10:0) [periplasm] + H+ [periplasm] => AMP [cytosol] + Decanoyl-CoA (n-C10:0CoA) [cytosol] + H+ [cytosol] + Diphosphate [cytosol]. Fatty-acid-CoA ligase (decanoate transport via vectoral Co-A coupling), encoded by k141_20_23 or k141_38_18.
- Decanoyl-CoA (n-C10:0CoA) + H2O => CoA + Decanoate (n-C10:0) + H+ in the cytosol. Fatty-acid-CoA thioesterase (decanoate) (EC 3.1.2.2), encoded by k141_18_75.
- ATP [cytosol] + CoA [cytosol] + Dodecanoate (n-C12:0) [periplasm] + H+ [periplasm] => AMP [cytosol] + Dodecanoyl-CoA (n-C12:0CoA) [cytosol] + H+ [cytosol] + Diphosphate [cytosol]. Fatty-acid-CoA ligase (dodecanoate transport via vectoral Co-A coupling), encoded by k141_20_23 or k141_38_18.
- Dodecanoyl-CoA (n-C12:0CoA) + H2O => CoA + Dodecanoate (n-C12:0) + H+ in the cytosol. Fatty-acid-CoA thioesterase (dodecanoate) (EC 3.1.2.2), encoded by k141_18_75.
- Acyl carrier protein + ATP + Dodecanoate (n-C12:0) => AMP + Dodecanoyl-ACP (n-C12:0ACP) + Diphosphate in the cytosol. Acyl-[acyl-carrier-protein] synthetase  (n-C12:0) (EC 6.2.1.), encoded by k141_38_18.
- Dodecanoyl-ACP (n-C12:0ACP) + H2O => Acyl carrier protein + Dodecanoate (n-C12:0) + H+ in the cytosol. Fatty-acyl-ACP hydrolase (EC 3.1.2.21), encoded by k141_40_6.
- Acyl carrier protein + ATP + Tetradecenoate (n-C14:1) => AMP + Diphosphate + Cis-tetradec-7-enoyl-[acyl-carrier protein] (n-C14:1) in the cytosol. Acyl-[acyl-carrier-protein] synthetase  (n-C14:1) (EC 6.2.1.20), encoded by k141_38_18.
- H2O + Cis-tetradec-7-enoyl-[acyl-carrier protein] (n-C14:1) => Acyl carrier protein + H+ + Tetradecenoate (n-C14:1) in the cytosol. Fatty-acyl-ACP hydrolase (EC 3.1.2.14), encoded by k141_40_6.
- Acyl carrier protein + ATP + Hexadecenoate (n-C16:1) => AMP + Cis-hexadec-9-enoyl-[acyl-carrier protein] (n-C16:1) + Diphosphate in the cytosol. Acyl-[acyl-carrier-protein] synthetase  (n-C16:1), encoded by k141_38_18.
- H2O + Cis-hexadec-9-enoyl-[acyl-carrier protein] (n-C16:1) => Acyl carrier protein + H+ + Hexadecenoate (n-C16:1) in the cytosol. Fatty-acyl-ACP hydrolase (EC 3.1.2.14), encoded by k141_40_6.
- Acyl carrier protein + ATP + Octanoate (n-C8:0) => AMP + Octanoyl-ACP (n-C8:0ACP) + Diphosphate in the cytosol. Acyl-[acyl-carrier-protein] synthetase  (n-C8:0) (EC 6.2.1.), encoded by k141_38_18.
- H2O + Octanoyl-ACP (n-C8:0ACP) => Acyl carrier protein + H+ + Octanoate (n-C8:0) in the cytosol. Fatty-acyl-ACP hydrolase (EC 3.1.2.21), no gene assigned.
- ATP [cytosol] + CoA [cytosol] + H+ [periplasm] + Tetradecanoate (n-C14:0) [periplasm] => AMP [cytosol] + H+ [cytosol] + Diphosphate [cytosol] + Tetradecanoyl-CoA (n-C14:0CoA) [cytosol]. Fatty-acid-CoA ligase (tetradecanoate transport via vectoral Co-A coupling), encoded by k141_20_23 or k141_38_18.
- H2O + Tetradecanoyl-CoA (n-C14:0CoA) => CoA + H+ + Tetradecanoate (n-C14:0) in the cytosol. Fatty-acid-CoA thioesterase (tetradecanoate) (EC 3.1.2.2), encoded by k141_18_75.
- ATP [cytosol] + CoA [cytosol] + H+ [periplasm] + Tetradecenoate (n-C14:1) [periplasm] => AMP [cytosol] + H+ [cytosol] + Diphosphate [cytosol] + Tetradecenoyl-CoA (n-C14:1CoA) [cytosol]. Fatty-acid-CoA ligase (tetradecenoate transport via vectoral Co-A coupling), encoded by k141_20_23 or k141_38_18.
- H2O + Tetradecenoyl-CoA (n-C14:1CoA) => CoA + H+ + Tetradecenoate (n-C14:1) in the cytosol. Fatty-acid-CoA thioesterase (tetradecenoate), encoded by k141_18_75.
- ATP [cytosol] + CoA [cytosol] + H+ [periplasm] + Hexadecanoate (n-C16:0) [periplasm] => AMP [cytosol] + H+ [cytosol] + Palmitoyl-CoA (n-C16:0CoA) [cytosol] + Diphosphate [cytosol]. Fatty-acid-CoA ligase (hexadecanoate transport via vectoral Co-A coupling), encoded by k141_20_23 or k141_38_18.
- H2O + Palmitoyl-CoA (n-C16:0CoA) => CoA + H+ + Hexadecanoate (n-C16:0) in the cytosol. Fatty-acid-CoA thioesterase (hexadecanoate) (EC 3.1.2.2, 3.1.2.22), encoded by k141_18_75.
- ATP [cytosol] + CoA [cytosol] + H+ [periplasm] + Hexadecenoate (n-C16:1) [periplasm] => AMP [cytosol] + H+ [cytosol] + Hexadecenoyl-CoA (n-C16:1CoA) [cytosol] + Diphosphate [cytosol]. Fatty-acid-CoA ligase (hexadecenoate transport via vectoral Co-A coupling), encoded by k141_20_23 or k141_38_18.
- H2O + Hexadecenoyl-CoA (n-C16:1CoA) => CoA + H+ + Hexadecenoate (n-C16:1) in the cytosol. Fatty-acid-CoA thioesterase (hexadecenoate), encoded by k141_18_75.
- ATP [cytosol] + CoA [cytosol] + H+ [periplasm] + Octadecanoate (n-C18:0) [periplasm] => AMP [cytosol] + H+ [cytosol] + Diphosphate [cytosol] + Stearoyl-CoA (n-C18:0CoA) [cytosol]. Fatty-acid-CoA ligase (octadecanoate transport via vectoral Co-A coupling), encoded by k141_20_23 or k141_38_18.
- H2O + Stearoyl-CoA (n-C18:0CoA) => CoA + H+ + Octadecanoate (n-C18:0) in the cytosol. Fatty-acid-CoA thioesterase (octadecanoate) (EC 3.1.2.2), encoded by k141_18_75.
- ATP [cytosol] + CoA [cytosol] + H+ [periplasm] + Octadecenoate (n-C18:1) [periplasm] => AMP [cytosol] + H+ [cytosol] + Octadecenoyl-CoA (n-C18:1CoA) [cytosol] + Diphosphate [cytosol]. Fatty-acid-CoA ligase (octadecenoate transport via vectoral Co-A coupling), encoded by k141_20_23 or k141_38_18.
- H2O + Octadecenoyl-CoA (n-C18:1CoA) => CoA + H+ + Octadecenoate (n-C18:1) in the cytosol. Fatty-acid-CoA thioesterase (octadecenoate), encoded by k141_18_75.
- ATP [cytosol] + CoA [cytosol] + H+ [periplasm] + Hexanoate (n-C6:0) [periplasm] => AMP [cytosol] + H+ [cytosol] + Hexanoyl-CoA (n-C6:0CoA) [cytosol] + Diphosphate [cytosol]. Fatty-acid-CoA ligase (hexanoate transport via vectoral Co-A coupling), encoded by k141_20_23 or k141_38_18.
- H2O + Hexanoyl-CoA (n-C6:0CoA) => CoA + H+ + Hexanoate (n-C6:0) in the cytosol. Fatty-acid-CoA thioesterase (hexanoate), encoded by k141_18_75.
- ATP [cytosol] + CoA [cytosol] + H+ [periplasm] + Octanoate (n-C8:0) [periplasm] => AMP [cytosol] + H+ [cytosol] + Octanoyl-CoA (n-C8:0CoA) [cytosol] + Diphosphate [cytosol]. Fatty-acid-CoA ligase (octanoate transport via vectoral Co-A coupling), encoded by k141_20_23 or k141_38_18.
- H2O + Octanoyl-CoA (n-C8:0CoA) => CoA + H+ + Octanoate (n-C8:0) in the cytosol. Fatty-acid-CoA thioesterase (octanoate), encoded by k141_18_75.
- Acetyl-CoA + D-Glucosamine 1-phosphate => N-Acetyl-D-glucosamine 1-phosphate + CoA + H+ in the cytosol. Glucosamine-1-phosphate N-acetyltransferase (EC 2.3.1.157, 2.3.1.4), encoded by k141_67_114.
- N-Acetyl-D-glucosamine 1-phosphate + H+ + UTP => Diphosphate + UDP-N-acetyl-D-glucosamine in the cytosol. UDP-N-acetylglucosamine diphosphorylase (EC 2.7.7.23), encoded by k141_67_114.
- Phosphoenolpyruvate + UDP-N-acetyl-D-glucosamine => Phosphate + UDP-N-acetyl-3-O-(1-carboxyvinyl)-D-glucosamine in the cytosol. UDP-N-acetylglucosamine 1-carboxyvinyltransferase (EC 2.5.1.7), encoded by k141_59_26.
- H+ + NADPH + UDP-N-acetyl-3-O-(1-carboxyvinyl)-D-glucosamine => NADP+ + UDP-N-acetylmuramate in the cytosol. UDP-N-acetylenolpyruvoylglucosamine reductase (EC 1.3.1.98), encoded by k141_23_17.
- L-Alanine + ATP + UDP-N-acetylmuramate => ADP + H+ + Phosphate + UDP-N-acetylmuramoyl-L-alanine in the cytosol. UDP-N-acetylmuramoyl-L-alanine synthetase (EC 6.3.2.8), encoded by k141_66_25.
- ATP + D-Glutamate + UDP-N-acetylmuramoyl-L-alanine => ADP + H+ + Phosphate + UDP-N-acetylmuramoyl-L-alanyl-D-glutamate in the cytosol. UDP-N-acetylmuramoyl-L-alanyl-D-glutamate synthetase (EC 6.3.2.9), encoded by k141_66_28.
- Meso-2,6-Diaminoheptanedioate + ATP + UDP-N-acetylmuramoyl-L-alanyl-D-glutamate => ADP + H+ + Phosphate + UDP-N-acetylmuramoyl-L-alanyl-D-gamma-glutamyl-meso-2,6-diaminopimelate in the cytosol. UDP-N-acetylmuramoyl-L-alanyl-D-glutamyl-meso-2,6-diaminopimelate synthetase (EC 6.3.2.13), encoded by k141_28_10 or k141_66_28 or k141_66_30.
- D-Glucose 1-phosphate + H+ + UTP => Diphosphate + UDPglucose in the cytosol. UTP-glucose-1-phosphate uridylyltransferase (irreversible) (EC 2.7.7.64, 2.7.7.9), encoded by k141_28_279.
- D-Fructose 6-phosphate + L-Glutamine => D-Glucosamine 6-phosphate + L-Glutamate in the cytosol. Glutamine-fructose-6-phosphate transaminase (EC 2.6.1.16), encoded by k141_65_93.
- D-Glucosamine 1-phosphate <=> D-Glucosamine 6-phosphate in the cytosol. Phosphoglucosamine mutase (EC 5.4.2.10), encoded by k141_65_105.
- D-Glutamate <=> L-Glutamate in the cytosol. Glutamate racemase (EC 5.1.1.3), encoded by k141_33_45.
- GDP + H+ + D-Mannose 1-phosphate => GDP-D-mannose + Phosphate in the cytosol. Mannose-1-phosphate guanylyltransferase (GDP) (EC 2.7.7.22), encoded by k141_20_15.
- GDP-D-mannose + H2O => GDP + H+ + D-Mannose in the cytosol. GDP-mannose mannosyl hydrolase, no gene assigned.
- H2O + 1D-myo-Inositol 1-phosphate => Myo-Inositol + Phosphate in the cytosol. Myo-inositol 1-phosphatase (EC 3.1.3.25), encoded by k141_33_146.
- H2O + Undecaprenyl diphosphate => H+ + Phosphate + Undecaprenyl phosphate in the cytosol. Undecaprenyl-diphosphatase, encoded by k141_28_261.
- H2O + Undecaprenyl diphosphate => H+ + Phosphate + Undecaprenyl phosphate in the extracellular space. Undecaprenyl-diphosphatase (periplasm), encoded by k141_28_261.

Genes: k141_38_18, k141_52_61, k141_40_6, k141_18_75, k141_20_23, k141_67_114, k141_28_279, k141_65_93, k141_33_45, k141_20_15, k141_33_146, k141_66_29, k141_65_105, k141_28_10, k141_66_28, k141_66_30, k141_59_26, k141_66_26, k141_66_25, k141_23_17, k141_28_261

Subsystem: Cell Envelope Biosynthesis